One subsystem of AGORA2 Pseudomonas aeruginosa ATCC 14886, a genome-scale metabolic model of Pseudomonas aeruginosa ATCC 14886, version 2.01: 17 reactions and 19 genes.
Reactions are grouped by the subsystem they have in other AGORA2 strains.

- 2-Deoxy-5-hydroxymethylcytidine-5-diphosphate + ATP <=> 2-Deoxy-5-hydroxymethylcytidine-5-triphosphate + ADP in the cytoplasm. ATP:2-deoxy-5-hydroxymethylcytidine-5-diphosphate phosphotransferase, encoded by WP_003092811.1.
- cytosine + H2O + H+ => Ammonium + uracil in the cytoplasm. Cytosine Deaminase (EC 3.5.4.1), encoded by WP_003084657.1 or PABE171_RS02375. Rhea 20608; KEGG R00974; MetaNetX MNXR96927.
- 5,6-dihydrouracil + NADP+ <=> H+ + NADPH + uracil in the cytoplasm. Dihydrouracil Dehydrogenase (NADP) (EC 1.3.1.2), encoded by PABE171_RS02385. Rhea 18096; KEGG R00978; MetaNetX MNXR97814.
- 5,6-dihydrouracil + H2O => N-carbamoyl-beta-alaninate + H+ in the cytoplasm. Dihydropyrimidinase (5, 6-Dihydrouracil) (EC 3.5.2.2), encoded by PABE171_RS02395 or PABE171_RS24860 or PABE171_RS04555 or PABE171_RS10555. Rhea 16124; KEGG R02269; MetaNetX MNXR97432.
- 5,6-dihydrothymine + H2O => 3-Ureidoisobutyrate + H+ in the cytoplasm. Dihydropyrimidinase (Dihydrothymine) (EC 3.5.2.2), encoded by PABE171_RS02395 or PABE171_RS24860 or PABE171_RS10555 or PABE171_RS04555. MetaNetX MNXR97433.
- 5,6-dihydrothymine + NADP+ <=> H+ + NADPH + Thymine in the cytoplasm. Dihydrothymin Dehydrogenase (NADP) (EC 1.3.1.2), encoded by PABE171_RS02385. MetaNetX MNXR97815.
- phosphate + Thymidine <=> 2-Deoxy-D-ribose 1-phosphate + Thymine in the cytoplasm. Thymidine Phosphorylase (EC 2.4.2.2, 2.4.2.4), encoded by PABE171_RS06470. KEGG R01570; MetaNetX MNXR104887.
- dUTP + H2O => dUMP + H+ + Diphosphate in the cytoplasm. DUTP Diphosphatase (EC 3.6.1.-, 3.6.1.23, 3.6.1.9), encoded by WP_003098293.1 or PABE171_RS29545 or WP_003113476.1 or PABE171_RS05140. Rhea 10251; KEGG R02100; MetaNetX MNXR97822.
- dUMP + H2O => Deoxyuridine + phosphate in the cytoplasm. 5-Nucleotidase (dUMP) (EC 3.1.3.5, 3.1.3.89), encoded by WP_003106611.1 or PABE171_RS07705. Rhea 29358; KEGG R02102; MetaNetX MNXR102028.
- 5-Methylcytosine + H2O + H+ => Ammonium + Thymine in the cytoplasm. 5-Methylcytosine aminohydrolase (EC 3.5.4.1), encoded by WP_003084657.1 or PABE171_RS02375. MetaNetX MNXR83288.
- dCMP + H2O => Deoxycytidine + phosphate in the cytoplasm. 5-Nucleotidase (dCMP) (EC 3.1.3.5, 3.1.3.89), encoded by WP_003106611.1. Rhea 29366; KEGG R01664; MetaNetX MNXR102033.
- Deoxycytidine + H2O + H+ => Deoxyuridine + Ammonium in the cytoplasm. Deoxycytidine Deaminase (EC 3.5.4.5), encoded by PABE171_RS17590. Rhea 13436; KEGG R02485; MetaNetX MNXR97207.
- CMP + H2O => Cytidine + phosphate in the cytoplasm. 5-Nucleotidase (CMP) (EC 3.1.3.5, 3.1.3.91), encoded by WP_003106611.1. Rhea 29370; KEGG R00511; MetaNetX MNXR102034.
- Cytidine + H2O + H+ => Ammonium + Uridine in the cytoplasm. Cytidine Deaminase (EC 3.5.4.5), encoded by PABE171_RS17590. Rhea 16072; KEGG R01878; MetaNetX MNXR97039.
- dTMP + H2O => phosphate + Thymidine in the cytoplasm. 5-Nucleotidase (dTMP) (EC 3.1.3.35, 3.1.3.5, 3.1.3.89), encoded by WP_003106611.1. Rhea 11083; KEGG R01569; MetaNetX MNXR102035.
- H2O + P1,P4-Bis(5-uridyl) tetraphosphate; UppppU <=> 2 H+ + UMP + UTP in the cytoplasm. P1,P4-Bis(5-nucleosyl)-tetraphosphate nucleotidohydrolase (EC 3.6.1.17), encoded by PABE171_RS03510 or PABE171_RS21030 or PABE171_RS12015. MetaNetX MNXR73713.
- H2O + UMP => phosphate + Uridine in the cytoplasm. 5-Nucleotidase (UMP) (EC 3.1.3.5), encoded by WP_003106611.1. Rhea 29362; KEGG R00963; MetaNetX MNXR102032.

Subsystem: Pyrimidine catabolism